Gut microbiome atlas model msp_0389: alpha-Linolenic acid metabolism
Organism: Faecalibacterium prausnitzii 4 (metagenomic species pangenome msp_0389)
3 reactions.
The model file names no subsystems; reactions are grouped by the subsystem or pathway that their identifiers have in BiGG, VMH, KEGG or MetaCyc, so a group may be only a fragment of its pathway.

1. rxn07679, EC 4.2.1.17, 4.2.1.74
   H2O + trans-2-Enoyl-OPC8-CoA => 3-Hydroxy-OPC8-CoA  (cytosol)

2. rxn07683, EC 4.2.1.17, 4.2.1.74
   H2O + trans-2-Enoyl-OPC6-CoA => 3-Hydroxy-OPC6-CoA  (cytosol)

3. rxn07687, EC 4.2.1.17, 4.2.1.74
   H2O + trans-2-Enoyl-OPC4-CoA => 3-Hydroxy-OPC4-CoA  (cytosol)